Pathway: Pentose phosphate pathway - Chryseobacterium sp. POL2
KEGG pathway chrp00030
Organism: Chryseobacterium sp. POL2 (Prokaryotes > Bacteria > Bacteroidota > Chryseobacterium)
Genes are placed on KEGG's reference pathway by orthology. The organism may not use every step.
Only part of this genome's gene assignments is listed here.
Class: Metabolism > Carbohydrate metabolism

Pentose phosphate pathway, non-oxidative phase, fructose-6P => ribose-5P (module M00007, complete in this genome):
Step 1: D-Fructose 6-phosphate + D-Glyceraldehyde 3-phosphate <=> D-Erythrose 4-phosphate + D-Xylulose 5-phosphate (R01067, EC 2.2.1.1). Catalysed by transketolase: G6R40_13155.
Step 2: D-Erythrose 4-phosphate + D-Fructose 6-phosphate <=> Sedoheptulose 7-phosphate + D-Glyceraldehyde 3-phosphate. Sedoheptulose 7-phosphate + D-Glyceraldehyde 3-phosphate <=> D-Erythrose 4-phosphate + D-Fructose 6-phosphate (R08575, EC 2.2.1.2). Catalysed by transaldolase: fsa (G6R40_00360).
Step 3: Sedoheptulose 7-phosphate + D-Glyceraldehyde 3-phosphate <=> D-Ribose 5-phosphate + D-Xylulose 5-phosphate (R01641, EC 2.2.1.1). Catalysed by transketolase: G6R40_13155.
Step 4: D-Xylulose 5-phosphate <=> D-Ribulose 5-phosphate. Reaction R01529.
Step 5: D-Ribulose 5-phosphate <=> D-Ribose 5-phosphate. D-Ribose 5-phosphate <=> D-Ribulose 5-phosphate (R01056, EC 5.3.1.6). Catalysed by ribose 5-phosphate isomerase B: rpiB (G6R40_10290).

Pentose phosphate pathway (Pentose phosphate cycle) (module M00004, partly present):
Step 1: beta-D-Glucose 6-phosphate => D-Glucono-1,5-lactone 6-phosphate. Reaction R02736 or R10907.
Step 2: D-Glucono-1,5-lactone 6-phosphate => 6-Phospho-D-gluconate. Reaction R02035.
Step 3: 6-Phospho-D-gluconate => D-Ribulose 5-phosphate. Reaction R01528 or R10221.
Step 4: D-Ribulose 5-phosphate <=> D-Xylulose 5-phosphate. Reaction R01529.
Step 5: From the product of step 3: D-Ribulose 5-phosphate <=> D-Ribose 5-phosphate. Reaction R01056 (rpiB), as in step 5 of module M00007.
Step 6: D-Ribose 5-phosphate + D-Xylulose 5-phosphate <=> Sedoheptulose 7-phosphate + D-Glyceraldehyde 3-phosphate. Reaction R01641 (G6R40_13155), as in step 3 of module M00007.
Step 7: Sedoheptulose 7-phosphate + D-Glyceraldehyde 3-phosphate <=> D-Erythrose 4-phosphate + D-Fructose 6-phosphate. Reaction R08575 (fsa), as in step 2 of module M00007.
Step 8: D-Erythrose 4-phosphate + D-Xylulose 5-phosphate <=> D-Fructose 6-phosphate + D-Glyceraldehyde 3-phosphate. Reaction R01067 (G6R40_13155), as in step 1 of module M00007.
Step 9: D-Fructose 6-phosphate <=> alpha-D-Glucose 6-phosphate. alpha-D-Glucose 6-phosphate <=> D-Fructose 6-phosphate (R13199, EC 5.3.1.9). Catalysed by glucose-6-phosphate isomerase: pgi (G6R40_10950).
Step 10: alpha-D-Glucose 6-phosphate <=> beta-D-Glucose 6-phosphate (R02739, EC 5.3.1.9). Catalysed by glucose-6-phosphate isomerase: pgi.

Formaldehyde assimilation, ribulose monophosphate pathway (module M00345, partly present):
Step 1: D-Ribulose 5-phosphate + Formaldehyde <=> D-arabino-Hex-3-ulose 6-phosphate. Reaction R05338.
Step 2: D-arabino-Hex-3-ulose 6-phosphate <=> D-Fructose 6-phosphate. Reaction R05339.
Step 3: D-Fructose 6-phosphate => D-Fructose 1,6-bisphosphate. ATP + D-Fructose 6-phosphate <=> ADP + D-Fructose 1,6-bisphosphate (R00756, EC 2.7.1.11). Catalysed by 6-phosphofructokinase 1: pfkA (G6R40_03815).
Step 4: D-Fructose 1,6-bisphosphate <=> D-Glyceraldehyde 3-phosphate. D-Fructose 1,6-bisphosphate <=> Glycerone phosphate + D-Glyceraldehyde 3-phosphate (R01068, EC 4.1.2.13). Catalysed by fructose-bisphosphate aldolase, class II: fbaA (G6R40_10110).

Further reactions:
D-Fructose 1,6-bisphosphate => D-Fructose 6-phosphate. D-Fructose 1,6-bisphosphate + H2O <=> D-Fructose 6-phosphate + Orthophosphate (R00762, EC 3.1.3.11). Catalysed by fructose-1,6-bisphosphatase I: fbp (G6R40_06475).
alpha-D-Glucose 6-phosphate <=> beta-D-Fructose 6-phosphate (R02740, EC 5.3.1.9). Catalysed by glucose-6-phosphate isomerase: pgi.
2-Deoxy-D-ribose 5-phosphate <=> D-Glyceraldehyde 3-phosphate. 2-Deoxy-D-ribose 5-phosphate <=> D-Glyceraldehyde 3-phosphate + Acetaldehyde (R01066, EC 4.1.2.4). Catalysed by deoxyribose-phosphate aldolase: deoC (G6R40_07075).

Modules complete in this genome:
Pentose phosphate pathway, non-oxidative phase, fructose-6P => ribose-5P (M00007)
